Transport [c, ce] in Saccharomyces cerevisiae S288C
Subsystem of Model Exported from COBRA Toolbox (hongzhonglu/yeast_GEM_multi_omics_analysis), a genome-scale metabolic model of Saccharomyces cerevisiae S288C. It holds 29 reactions and 2 genes.

reaction | equation | compartment | EC | gene rule | PMID
(1->3)-beta-D-glucan transport | (1->3)-beta-D-glucan (s_0001) <=> (1->3)-beta-D-glucan (s_0002) | cytoplasm | - | - | -
choline transport | choline (s_0511) <=> choline (s_0512) | cytoplasm | - | HNM1 [YGL077C] or PNS1 [YOR161C] | -
ATP transport, cytoplasm-cell envelope | ATP (s_0434) <=> ATP (s_2856) | cytoplasm | - | - | -
ADP transport, cytoplasm-cell envelope | ADP (s_0394) <=> ADP (s_3324) | cytoplasm | - | - | -
H+ transport, cytoplasm-cell envelope | H+ (s_0794) <=> H+ (s_0793) | cytoplasm | - | - | -
palmitate transport, cell envelope-cytoplasm | palmitate (s_3463) <=> palmitate (s_1286) | cytoplasm | - | - | -
palmitoleate transport, cell envelope-cytoplasm | palmitoleate (s_3451) <=> palmitoleate (s_1293) | cytoplasm | - | - | -
stearate transport, cell envelope-cytoplasm | stearate (s_3464) <=> stearate (s_1449) | cytoplasm | - | - | -
oleate transport, cell envelope-cytoplasm | oleate (s_3459) <=> oleate (s_1260) | cytoplasm | - | - | -
icosanoyl-CoA transport, cell envelope-cytoplasm | icosanoyl-CoA (s_2861) <=> icosanoyl-CoA (s_2878) | cytoplasm | - | - | -
docosanoyl-CoA transport, cell envelope-cytoplasm | docosanoyl-CoA (s_2863) <=> docosanoyl-CoA (s_2880) | cytoplasm | - | - | -
tetracosanoyl-CoA transport, cell envelope-cytoplasm | tetracosanoyl-CoA (s_2865) <=> tetracosanoyl-CoA (s_1479) | cytoplasm | - | - | -
hexacosanoyl-CoA transport, cell envelope-cytoplasm | hexacosanoyl-CoA (s_2867) <=> hexacosanoyl-CoA (s_0816) | cytoplasm | - | - | -
1-phosphatidyl-1D-myo-inositol 4,5-bisphosphate (1-16:0, 2-16:1) transport, cell envelope-cytoplasm | 1-phosphatidyl-1D-myo-inositol 4,5-bisphosphate (1-16:0, 2-16:1) (s_3408) <=> 1-phosphatidyl-1D-myo-inositol 4,5-bisphosphate (1-16:0, 2-16:1) (s_3496) | cytoplasm | - | - | -
1-phosphatidyl-1D-myo-inositol 4,5-bisphosphate (1-16:1, 2-16:1) transport, cell envelope-cytoplasm | 1-phosphatidyl-1D-myo-inositol 4,5-bisphosphate (1-16:1, 2-16:1) (s_3409) <=> 1-phosphatidyl-1D-myo-inositol 4,5-bisphosphate (1-16:1, 2-16:1) (s_3499) | cytoplasm | - | - | -
1-phosphatidyl-1D-myo-inositol 4,5-bisphosphate (1-18:0, 2-16:1) transport, cell envelope-cytoplasm | 1-phosphatidyl-1D-myo-inositol 4,5-bisphosphate (1-18:0, 2-16:1) (s_3410) <=> 1-phosphatidyl-1D-myo-inositol 4,5-bisphosphate (1-18:0, 2-16:1) (s_3501) | cytoplasm | - | - | -
1-phosphatidyl-1D-myo-inositol 4,5-bisphosphate (1-18:1, 2-16:1) transport, cell envelope-cytoplasm | 1-phosphatidyl-1D-myo-inositol 4,5-bisphosphate (1-18:1, 2-16:1) (s_3411) <=> 1-phosphatidyl-1D-myo-inositol 4,5-bisphosphate (1-18:1, 2-16:1) (s_3503) | cytoplasm | - | - | -
1-phosphatidyl-1D-myo-inositol 4,5-bisphosphate (1-16:0, 2-18:1) transport, cell envelope-cytoplasm | 1-phosphatidyl-1D-myo-inositol 4,5-bisphosphate (1-16:0, 2-18:1) (s_3412) <=> 1-phosphatidyl-1D-myo-inositol 4,5-bisphosphate (1-16:0, 2-18:1) (s_3505) | cytoplasm | - | - | -
1-phosphatidyl-1D-myo-inositol 4,5-bisphosphate (1-16:1, 2-18:1) transport, cell envelope-cytoplasm | 1-phosphatidyl-1D-myo-inositol 4,5-bisphosphate (1-16:1, 2-18:1) (s_3413) <=> 1-phosphatidyl-1D-myo-inositol 4,5-bisphosphate (1-16:1, 2-18:1) (s_3507) | cytoplasm | - | - | -
1-phosphatidyl-1D-myo-inositol 4,5-bisphosphate (1-18:0, 2-18:1) transport, cell envelope-cytoplasm | 1-phosphatidyl-1D-myo-inositol 4,5-bisphosphate (1-18:0, 2-18:1) (s_3414) <=> 1-phosphatidyl-1D-myo-inositol 4,5-bisphosphate (1-18:0, 2-18:1) (s_3509) | cytoplasm | - | - | -
1-phosphatidyl-1D-myo-inositol 4,5-bisphosphate (1-18:1, 2-18:1) transport, cell envelope-cytoplasm | 1-phosphatidyl-1D-myo-inositol 4,5-bisphosphate (1-18:1, 2-18:1) (s_3415) <=> 1-phosphatidyl-1D-myo-inositol 4,5-bisphosphate (1-18:1, 2-18:1) (s_3511) | cytoplasm | - | - | -
1-phosphatidyl-1D-myo-inositol 4-phosphate (1-16:0, 2-16:1) transport, cell envelope-cytoplasm | 1-phosphatidyl-1D-myo-inositol 4-phosphate (1-16:0, 2-16:1) (s_3325) <=> 1-phosphatidyl-1D-myo-inositol 4-phosphate (1-16:0, 2-16:1) (s_3576) | cytoplasm | - | - | -
1-phosphatidyl-1D-myo-inositol 4-phosphate (1-16:1, 2-16:1) transport, cell envelope-cytoplasm | 1-phosphatidyl-1D-myo-inositol 4-phosphate (1-16:1, 2-16:1) (s_3327) <=> 1-phosphatidyl-1D-myo-inositol 4-phosphate (1-16:1, 2-16:1) (s_3577) | cytoplasm | - | - | -
1-phosphatidyl-1D-myo-inositol 4-phosphate (1-18:0, 2-16:1) transport, cell envelope-cytoplasm | 1-phosphatidyl-1D-myo-inositol 4-phosphate (1-18:0, 2-16:1) (s_3329) <=> 1-phosphatidyl-1D-myo-inositol 4-phosphate (1-18:0, 2-16:1) (s_3578) | cytoplasm | - | - | -
1-phosphatidyl-1D-myo-inositol 4-phosphate (1-18:1, 2-16:1) transport, cell envelope-cytoplasm | 1-phosphatidyl-1D-myo-inositol 4-phosphate (1-18:1, 2-16:1) (s_3331) <=> 1-phosphatidyl-1D-myo-inositol 4-phosphate (1-18:1, 2-16:1) (s_3579) | cytoplasm | - | - | -
1-phosphatidyl-1D-myo-inositol 4-phosphate (1-16:0, 2-18:1) transport, cell envelope-cytoplasm | 1-phosphatidyl-1D-myo-inositol 4-phosphate (1-16:0, 2-18:1) (s_3333) <=> 1-phosphatidyl-1D-myo-inositol 4-phosphate (1-16:0, 2-18:1) (s_3580) | cytoplasm | - | - | -
1-phosphatidyl-1D-myo-inositol 4-phosphate (1-16:1, 2-18:1) transport, cell envelope-cytoplasm | 1-phosphatidyl-1D-myo-inositol 4-phosphate (1-16:1, 2-18:1) (s_3335) <=> 1-phosphatidyl-1D-myo-inositol 4-phosphate (1-16:1, 2-18:1) (s_3581) | cytoplasm | - | - | -
1-phosphatidyl-1D-myo-inositol 4-phosphate (1-18:0, 2-18:1) transport, cell envelope-cytoplasm | 1-phosphatidyl-1D-myo-inositol 4-phosphate (1-18:0, 2-18:1) (s_3337) <=> 1-phosphatidyl-1D-myo-inositol 4-phosphate (1-18:0, 2-18:1) (s_3582) | cytoplasm | - | - | -
1-phosphatidyl-1D-myo-inositol 4-phosphate (1-18:1, 2-18:1) transport, cell envelope-cytoplasm | 1-phosphatidyl-1D-myo-inositol 4-phosphate (1-18:1, 2-18:1) (s_3339) <=> 1-phosphatidyl-1D-myo-inositol 4-phosphate (1-18:1, 2-18:1) (s_3583) | cytoplasm | - | - | -

Genes: HNM1, PNS1